A KEGG organism pathway
Organism: Haloarcula hispanica ATCC 33960 (Prokaryotes > Archaea > Methanobacteriota > Haloarcula)
Projected from a reference pathway through KEGG orthologs, so not all of it need apply to this organism.

Reactions
  7,8-Dihydroneopterin => 6-(Hydroxymethyl)-7,8-dihydropterin. 7,8-Dihydroneopterin <=> Glycolaldehyde + 6-(Hydroxymethyl)-7,8-dihydropterin (R03504, EC 4.1.2.25). Catalysed by dihydroneopterin aldolase: HAH_2760.
  6-(Hydroxymethyl)-7,8-dihydropterin => 6-Hydroxymethyl-7,8-dihydropterin diphosphate. ATP + 6-(Hydroxymethyl)-7,8-dihydropterin <=> AMP + 6-Hydroxymethyl-7,8-dihydropterin diphosphate (R03503, EC 2.7.6.3). Catalysed by 2-amino-4-hydroxy-6-hydroxymethyldihydropteridine diphosphokinase: HAH_0984.
  6-(Hydroxymethyl)-7,8-dihydropterin => Dihydropteroate. 6-(Hydroxymethyl)-7,8-dihydropterin + 4-Aminobenzoate <=> Dihydropteroate + H2O (R03066, EC 2.5.1.15). Catalysed by dihydropteroate synthase: folP2 (HAH_0990); dihydrofolate synthase / dihydropteroate synthase: folP1 (HAH_0935), folP3 (HAH_5188).
  6-Hydroxymethyl-7,8-dihydropterin diphosphate => Dihydropteroate. 6-Hydroxymethyl-7,8-dihydropterin diphosphate + 4-Aminobenzoate <=> Diphosphate + Dihydropteroate (R03067, EC 2.5.1.15). Catalysed by dihydropteroate synthase: folP2; dihydrofolate synthase / dihydropteroate synthase: folP1, folP3.
  Dihydropteroate => Dihydrofolate. ATP + Dihydropteroate + L-Glutamate <=> ADP + Orthophosphate + Dihydrofolate (R02237, EC 6.3.2.12). Catalysed by dihydrofolate synthase / dihydropteroate synthase: folP1, folP3.
  Dihydrofolate <=> Tetrahydrofolate. Tetrahydrofolate + NAD+ <=> Dihydrofolate + NADH + H+ (R00936, EC 1.5.1.3). Catalysed by dihydrofolate reductase: folA1 (HAH_1497), folA2 (HAH_5202).
  Dihydrofolate <=> Tetrahydrofolate. Tetrahydrofolate + NADP+ <=> Dihydrofolate + NADPH + H+ (R00939, EC 1.5.1.3). Catalysed by dihydrofolate reductase: folA1, folA2.
  7,8-Dihydroneopterin 3'-triphosphate => 6-Carboxy-5,6,7,8-tetrahydropterin. 7,8-Dihydroneopterin 3'-triphosphate + H2O <=> 6-Carboxy-5,6,7,8-tetrahydropterin + Acetaldehyde + Triphosphate (R09959, EC 4.1.2.50). Catalysed by 6-pyruvoyltetrahydropterin/6-carboxytetrahydropterin synthase: ptpS (HAH_2647).
  6-Carboxy-5,6,7,8-tetrahydropterin => 7-Carboxy-7-carbaguanine. 6-Carboxy-5,6,7,8-tetrahydropterin <=> 7-Carboxy-7-carbaguanine + Ammonia (R10002, EC 4.3.99.3). Catalysed by 7-carboxy-7-deazaguanine synthase: HAH_2646.
  7-Carboxy-7-carbaguanine => 7-Cyano-7-carbaguanine. 2 ATP + Ammonia + 7-Carboxy-7-carbaguanine <=> 2 AMP + 2 Diphosphate + 7-Cyano-7-carbaguanine (R09978, EC 6.3.4.20). Catalysed by 7-cyano-7-deazaguanine synthase: exsB (HAH_2645).
  7,8-Dihydroneopterin 3'-triphosphate => 6-Pyruvoyltetrahydropterin. 7,8-Dihydroneopterin 3'-triphosphate <=> 6-Pyruvoyltetrahydropterin + Triphosphate (R04286, EC 4.2.3.12). Catalysed by 6-pyruvoyltetrahydropterin/6-carboxytetrahydropterin synthase: ptpS.
  GTP => (8S)-3',8-Cyclo-7,8-dihydroguanosine 5'-triphosphate. GTP + S-Adenosyl-L-methionine + Reduced acceptor <=> (8S)-3',8-Cyclo-7,8-dihydroguanosine 5'-triphosphate + 5'-Deoxyadenosine + L-Methionine + Acceptor (R09394, EC 4.1.99.22). Catalysed by GTP 3',8-cyclase: moaA (HAH_1904).
  (8S)-3',8-Cyclo-7,8-dihydroguanosine 5'-triphosphate => Precursor Z. (8S)-3',8-Cyclo-7,8-dihydroguanosine 5'-triphosphate + H2O <=> Precursor Z + Diphosphate (R11372, EC 4.6.1.17). Catalysed by cyclic pyranopterin monophosphate synthase: moaC (HAH_1788).
  GTP => 7,8-Dihydroneopterin 2',3'-cyclic phosphate. GTP + H2O <=> 7,8-Dihydroneopterin 2',3'-cyclic phosphate + Formate + Diphosphate (R10348, EC 3.5.4.39). Catalysed by GTP cyclohydrolase IV: mptA (HAH_0546).
  Dihydrofolate <=> Folate. Dihydrofolate + NAD+ <=> Folate + NADH + H+ (R02235, EC 1.5.1.3). Catalysed by dihydrofolate reductase: folA1, folA2.
  Folate => Tetrahydrofolate. Tetrahydrofolate + 2 NAD+ <=> Folate + 2 NADH + 2 H+ (R00937, EC 1.5.1.3). Catalysed by dihydrofolate reductase: folA1, folA2.
  Folate => Tetrahydrofolate. Tetrahydrofolate + 2 NADP+ <=> Folate + 2 NADPH + 2 H+ (R00940, EC 1.5.1.3). Catalysed by dihydrofolate reductase: folA1, folA2.
  Dihydrofolate <=> Folate. Dihydrofolate + NADP+ <=> Folate + NADPH + H+ (R02236, EC 1.5.1.3). Catalysed by dihydrofolate reductase: folA1, folA2.
  4a-Hydroxytetrahydrobiopterin => Dihydrobiopterin. 4a-Hydroxytetrahydrobiopterin <=> Dihydrobiopterin + H2O (R04734, EC 4.2.1.96). Catalysed by 4a-hydroxytetrahydrobiopterin dehydratase: phhB (HAH_2242).
  7,8-Dihydrobiopterin => Tetrahydrobiopterin. Tetrahydrobiopterin + NADP+ <=> 7,8-Dihydrobiopterin + NADPH + H+ (R11765, EC 1.5.1.3). Catalysed by dihydrofolate reductase: folA1, folA2.
  5-Phospho-alpha-D-ribose 1-diphosphate + 4-Hydroxybenzoate => 4-(beta-D-Ribofuranosyl)phenol 5'-phosphate. 5-Phospho-alpha-D-ribose 1-diphosphate + 4-Hydroxybenzoate <=> 4-(beta-D-Ribofuranosyl)phenol 5'-phosphate + CO2 + Diphosphate (R11102, EC 2.4.2.54). Catalysed by beta-ribofuranosylaminobenzene 5'-phosphate synthase: ghmP (HAH_1044).

Compounds on the reference map, across all species
GTP; Tetrahydrofolate; 5-Phospho-alpha-D-ribose 1-diphosphate; 4-Hydroxybenzoate; Chorismate; Glycolaldehyde; Dihydrobiopterin; Tetrahydrobiopterin; Dihydrofolate; Folate; 4-Aminobenzoate; Sepiapterin; Dihydropteroate; 5,6,7,8-Tetrahydromethanopterin; 6-(Hydroxymethyl)-7,8-dihydropterin; 2,5-Diamino-6-(5-phospho-D-ribosylamino)pyrimidin-4(3H)-one; Pyrimidodiazepine; 7,8-Dihydrobiopterin; THF-polyglutamate; 6-Pyruvoyltetrahydropterin; 6-Lactoyl-5,6,7,8-tetrahydropterin; 6-Hydroxymethyl-7,8-dihydropterin diphosphate; 7,8-Dihydroneopterin; 7,8-Dihydroneopterin 3'-triphosphate; Formamidopyrimidine nucleoside triphosphate; 2,5-Diaminopyrimidine nucleoside triphosphate; Molybdopterin; Dihydroneopterin phosphate; Neopterin; 7,8-Dihydromethanopterin; 2,5-Diamino-6-(5'-triphosphoryl-3',4'-trihydroxy-2'-oxopentyl)-amino-4-oxopyrimidine; Biopterin; THF-L-glutamate; 4-Amino-4-deoxychorismate; 4a-Hydroxytetrahydrobiopterin; 7-Cyano-7-carbaguanine; 7-Aminomethyl-7-carbaguanine; Molybdoenzyme molybdenum cofactor; Precursor Z; Tetrahydrosarcinapterin; Adenylated molybdopterin; Guanylyl molybdenum cofactor; 6-Carboxy-5,6,7,8-tetrahydropterin; 7-Carboxy-7-carbaguanine; L-threo-Tetrahydrobiopterin; 4-(beta-D-Ribofuranosyl)aniline 5'-phosphate; N-[(7,8-Dihydropterin-6-yl)methyl]-4-(beta-D-ribofuranosyl)aniline 5'-phosphate; 7,8-Dihydroneopterin 2'-phosphate; 7,8-Dihydroneopterin 2',3'-cyclic phosphate; 5,6,7,8-Tetrahydromonapterin; 7,8-Dihydromonapterin; 7,8-Dihydroxanthopterin; 7,8-Dihydromonapterin 3'-triphosphate; 4-(beta-D-Ribofuranosyl)phenol 5'-phosphate; (8S)-3',8-Cyclo-7,8-dihydroguanosine 5'-triphosphate; Cytidylyl molybdenum cofactor; Thio-molybdenum cofactor; 6-(1'-Hydroxy-2'-oxopropyl)-tetrahydropterin

Name of this pathway: Folate biosynthesis - Haloarcula hispanica ATCC 33960
KEGG pathway hhi00790
Class: Metabolism > Metabolism of cofactors and vitamins

Modules complete in this genome
  Molybdenum cofactor biosynthesis, GTP => molybdenum cofactor (M00880)

Related pathways
  Purine metabolism; Benzoate degradation; Phenylalanine, tyrosine and tryptophan biosynthesis; One carbon pool by folate; Methane metabolism
